Cardiolipin Biosynthesis CL(10:0/10:0/i-22:0/23:0) (SMP0175861, PW177553)

Organism: Homo sapiens
Category: Metabolite Pathway / Metabolic

Description
Cardiolipin (CL) is an important component of the inner mitochondrial membrane where it constitutes about 20% of the total lipid composition. It is essential for the optimal function of numerous enzymes that are involved in mitochondrial energy metabolism (Wikipedia). Cardiolipin biosynthesis occurs mainly in the mitochondria, but there also exists an alternative synthesis route for CDP-diacylglycerol that takes place in the endoplasmic reticulum. This second route may supplement this pathway. All membrane-localized enzymes are coloured dark green in the image. First, dihydroxyacetone phosphate (or glycerone phosphate) from glycolysis is used by the cytosolic enzyme glycerol-3-phosphate dehydrogenase [NAD(+)] to synthesize sn-glycerol 3-phosphate. Second, the mitochondrial outer membrane enzyme glycerol-3-phosphate acyltransferase esterifies an acyl-group to the sn-1 position of sn-glycerol 3-phosphate to form 1-acyl-sn-glycerol 3-phosphate (lysophosphatidic acid or LPA). Third, the enzyme 1-acyl-sn-glycerol-3-phosphate acyltransferase converts LPA into phosphatidic acid (PA or 1,2-diacyl-sn-glycerol 3-phosphate) by esterifying an acyl-group to the sn-2 position of the glycerol backbone. PA is then transferred to the inner mitochondrial membrane to continue cardiolipin synthesis. Fourth, magnesium-dependent phosphatidate cytidylyltransferase catalyzes the conversion of PA into CDP-diacylglycerol. Fifth, CDP-diacylglycerol--glycerol-3-phosphate 3-phosphatidyltransferase synthesizes phosphatidylglycerophosphate (PGP). Sixth, phosphatidylglycerophosphatase and protein-tyrosine phosphatase dephosphorylates PGP to form phosphatidylglycerol (PG). Last, cardiolipin synthase catalyzes the synthesis of cardiolipin by transferring a phosphatidyl group from a second CDP-diacylglycerol to PG. It requires a divalent metal cation cofactor.

References
PMID 16678169, PMID 21173190, PMID 22409430, PMID 18238778, PMID 16460752, PMID 24549054, PMID 7772607, PMID 14702039, PMID 17974005